A KEGG organism pathway
Organism: Pseudomonas sp. NS1(2017) (Prokaryotes > Bacteria > other Gammaproteobacteria > Pseudomonas)
The steps and any description are KEGG's general ones. This genome's genes are matched to them by orthology.
Only part of this genome's gene assignments is listed here.

Reaction sequence 1:
1) L-Glutamate => N-Acetyl-L-glutamate. Acetyl-CoA + L-Glutamate <=> CoA + N-Acetyl-L-glutamate (R00259, EC 2.3.1.1). Catalysed by glutamate N-acetyltransferase / amino-acid N-acetyltransferase: CI807_30900; amino-acid N-acetyltransferase: argA (CI807_05020).
2) N-Acetyl-L-glutamate => N-Acetyl-L-glutamate 5-phosphate. ATP + N-Acetyl-L-glutamate <=> ADP + N-Acetyl-L-glutamate 5-phosphate (R02649, EC 2.7.2.8). Catalysed by acetylglutamate kinase: argB (CI807_05650).
3) N-Acetyl-L-glutamate 5-phosphate => N-Acetyl-L-glutamate 5-semialdehyde. N-Acetyl-L-glutamate 5-semialdehyde + Orthophosphate + NADP+ <=> N-Acetyl-L-glutamate 5-phosphate + NADPH + H+ (R03443, EC 1.2.1.38). Catalysed by N-acetyl-gamma-glutamyl-phosphate reductase: CI807_03240.
4) N-Acetyl-L-glutamate 5-semialdehyde => N-Acetylornithine. N-Acetylornithine + 2-Oxoglutarate <=> N-Acetyl-L-glutamate 5-semialdehyde + L-Glutamate (R02283, EC 2.6.1.11). Catalysed by acetylornithine/N-succinyldiaminopimelate aminotransferase: CI807_03650, CI807_15165.
5) N-Acetylornithine => L-Ornithine. N-Acetylornithine + H2O <=> Acetate + L-Ornithine (R00669, EC 3.5.1.16). Catalysed by acetylornithine deacetylase: CI807_05025, argE (CI807_19635), argE (CI807_21285). Alternatively: N-Acetylornithine + L-Glutamate <=> L-Ornithine + N-Acetyl-L-glutamate (R02282, EC 2.3.1.35). Catalysed by glutamate N-acetyltransferase / amino-acid N-acetyltransferase: CI807_30900.

Reaction sequence 2:
1) Carbamoyl phosphate + L-Ornithine => L-Citrulline. Carbamoyl phosphate + L-Ornithine <=> Orthophosphate + L-Citrulline (R01398, EC 2.1.3.3). Catalysed by ornithine carbamoyltransferase: argF (CI807_12690), CI807_30685.
2) L-Citrulline + L-Aspartate => N-(L-Arginino)succinate. ATP + L-Citrulline + L-Aspartate <=> AMP + Diphosphate + N-(L-Arginino)succinate (R01954, EC 6.3.4.5). Catalysed by argininosuccinate synthase: CI807_12735.
3) N-(L-Arginino)succinate => L-Arginine + Fumarate. N-(L-Arginino)succinate <=> Fumarate + L-Arginine (R01086, EC 4.3.2.1). Catalysed by argininosuccinate lyase: argH (CI807_05385), argH (CI807_30050).

Reaction sequence 3 (genes listed for only part of it):
1) Ammonia => L-Glutamine. ATP + L-Glutamate + Ammonia <=> ADP + Orthophosphate + L-Glutamine (R00253, EC 6.3.1.2). Catalysed by glutamine synthetase: CI807_04955, CI807_04965, glnA (CI807_08415), CI807_14430, CI807_19725, CI807_26480.
2) L-Glutamine => Carbamoyl phosphate. 2 ATP + L-Glutamine + HCO3- + H2O <=> 2 ADP + Orthophosphate + L-Glutamate + Carbamoyl phosphate (R00575, EC 6.3.5.5). Catalysed by carbamoyl-phosphate synthase large subunit: carB (CI807_01900); carbamoyl-phosphate synthase small subunit: CI807_01905.
3) Carbamoyl phosphate => L-Citrulline. Reaction R01398 (argF, CI807_30685), as in step 1 of reaction sequence 2.
4) L-Citrulline => N-(L-Arginino)succinate. Reaction R01954 (CI807_12735), as in step 2 of reaction sequence 2.
5) N-(L-Arginino)succinate => L-Arginine. Reaction R01086 (argH), as in step 3 of reaction sequence 2.
6) L-Arginine => CO2 + Ammonia. Reaction R13308.

Further reactions:
  N-Acetyl-L-citrulline => L-Citrulline. N-Acetyl-L-citrulline + H2O <=> Acetate + L-Citrulline (R09107, EC 3.5.1.16). Catalysed by acetylornithine deacetylase: CI807_05025, argE.
  L-Arginine => L-Ornithine + Urea. L-Arginine + H2O <=> L-Ornithine + Urea (R00551, EC 3.5.3.1). Catalysed by arginase: CI807_19140.
  L-Glutamate <=> Ammonia. L-Glutamate + NAD+ + H2O <=> 2-Oxoglutarate + Ammonia + NADH + H+ (R00243, EC 1.4.1.2). Catalysed by glutamate dehydrogenase: CI807_23930.
  Ammonia <=> Carbamoyl phosphate. ATP + Ammonia + HCO3- <=> ADP + Carbamoyl phosphate + H2O (R00150, EC 2.7.2.2). Catalysed by carbamate kinase: arcC (CI807_30690).
  L-Glutamate <=> Ammonia. L-Glutamate + NADP+ + H2O <=> 2-Oxoglutarate + Ammonia + NADPH + H+ (R00248, EC 1.4.1.4). Catalysed by glutamate dehydrogenase (NADP+): CI807_02065.
  L-Arginine <=> L-Citrulline. L-Arginine + H2O <=> L-Citrulline + Ammonia (R00552, EC 3.5.3.6). Catalysed by arginine deiminase: arcA (CI807_30680).
  L-Glutamine => Ammonia. L-Glutamine + H2O <=> L-Glutamate + Ammonia (R00256, EC 3.5.1.2, 3.5.1.38, 6.3.5.5). Catalysed by glutaminase: CI807_24410; carbamoyl-phosphate synthase large subunit: carB; carbamoyl-phosphate synthase small subunit: CI807_01905; glutamin-(asparagin-)ase: CI807_26910.
  Urea => Ammonia + HCO3-. Urea + 2 H2O <=> HCO3- + 2 Ammonia (R13420, EC 3.5.1.5). Catalysed by urease subunit alpha: ureC (CI807_09610); urease subunit beta: CI807_09615; urease subunit gamma: CI807_09630.
  2-Oxoglutarate => L-Glutamate. L-Alanine + 2-Oxoglutarate <=> Pyruvate + L-Glutamate (R00258, EC 2.6.1.2). Catalysed by alanine-synthesizing transaminase: CI807_15705.
  2-Oxoglutarate => L-Glutamate. L-Aspartate + 2-Oxoglutarate <=> Oxaloacetate + L-Glutamate (R00355, EC 2.6.1.1). Catalysed by aspartate aminotransferase: CI807_17215, CI807_21060; aspartate aminotransferase: CI807_28415.

Name of this pathway: Arginine biosynthesis - Pseudomonas sp. NS1(2017)
KEGG pathway psns00220
Class: Metabolism > Amino acid metabolism

Modules complete in this genome:
  Ornithine biosynthesis, glutamate => ornithine (M00028)
  Arginine biosynthesis, ornithine => arginine (M00844)
